One subsystem of 1307427.5 (emmamglass/Bacterial_Pathogens_GENRE_Database), a genome-scale metabolic model of Fusobacterium vincentii ChDC F8: 47 reactions and 49 genes.
The model file names no subsystems; reactions are grouped by the subsystem or pathway that their identifiers have in BiGG, VMH, KEGG or MetaCyc, so a group may be only a fragment of its pathway.
Gene identifiers with a prefix, such as mvc:MSVAZ_0811, appear to be sequence matches in KEGG and can belong to other species.

1. rxn11665
   Mg-Protoporphyrin IX 13-monomethyl ester + H2O + A <=> 13(1)-Hydroxy-Mg-protoporphyrin IX 13-monomethyl ester + AH2  (cytosol)
   Genes: mvc:MSVAZ_0811 or amic:Ami3637_00330 or meb:Abm4_1311 or oaq:DZC78_05055 or mxa:MXAN_4597

2. rxn11666
   13(1)-Hydroxy-Mg-protoporphyrin IX 13-monomethyl ester + A <=> 13(1)-Oxo-Mg-protoporphyrin IX 13-monomethyl ester + AH2  (cytosol)
   Genes: mvc:MSVAZ_0811 or amic:Ami3637_00330 or meb:Abm4_1311 or oaq:DZC78_05055 or mxa:MXAN_4597

3. rxn11667
   13(1)-Oxo-Mg-protoporphyrin IX 13-monomethyl ester + A <=> Divinylprotochlorophyllide + AH2  (cytosol)
   Genes: mvc:MSVAZ_0811 or amic:Ami3637_00330 or meb:Abm4_1311 or oaq:DZC78_05055 or mxa:MXAN_4597

4. Precorrin 8X 11,12-methylmutase, EC 5.4.1.2, 5.4.99.61
   Precorrin 8 + 3 H+ <=> Hydrogenobyrinate  (cytosol)
   Genes: fnt:HMPREF0405_00798

5. rxn06887, EC 6.3.5.9
   2 H2O + 2 ATP + 2 L-Glutamine + Hydrogenobyrinate <=> Hydrogenobyrinate diamide + 2 ADP + 2 Phosphate + 2 L-Glutamate + 2 H+  (cytosol)
   Genes: fnt:HMPREF0405_00796

6. adenosylcobyric acid synthase (glutamine-hydrolysing), EC 6.3.5.10
   Adenosyl cobyrinate diamide + 4 H2O + 4 ATP + 4 L-Glutamine <=> Adenosylcobyric acid + 4 ADP + 4 Phosphate + 4 L-Glutamate + 4 H+  (cytosol)
   Genes: fnt:HMPREF0405_01663 or fnt:HMPREF0405_00791

7. Glutamate--Trna Ligase, EC 6.1.1.17, 6.1.1.24
   ATP + L-Glutamate + tRNA-Glu <=> PPi + AMP + H+ + L-Glutamyl-tRNA-Glu  (cytosol)
   Genes: fnt:HMPREF0405_01877

8. L-Glutamate-Semialdehyde: Nadp+ Oxidoreductase(L-Glutamyl-Trna(Glu)-Forming), EC 1.2.1.70
   L-Glutamyl-tRNA-Glu + NADPH + H+ <=> tRNA-Glu + NADP + L-Glutamate1-semialdehyde  (cytosol)
   Genes: fnc:HMPREF0946_00634

9. (S)-4-Amino-5-oxopentanoate 4,5-aminomutase, EC 5.4.3.8
   L-Glutamate1-semialdehyde <=> 5-Aminolevulinate  (cytosol)
   Genes: fnc:HMPREF0946_00086

10. 5-Aminolevulinate hydro-lyase(adding 5-aminolevulinate and, EC 4.2.1.24
   2 5-Aminolevulinate => 2 H2O + H+ + Porphobilinogen  (cytosol)
   Genes: fnt:HMPREF0405_01246

11. (4-[2-carboxyethyl]-3-[carboxymethyl]pyrrol-2-yl)methyltransferase (hydrolysing), EC 2.5.1.61, 4.3.1.8
   4 Porphobilinogen + H2O => Hydroxymethylbilane + 4 NH3  (cytosol)
   Genes: fne:FSDG_00690

12. Hydroxymethylbilane hydro-lyase(cyclizing), EC 4.2.1.75
   Hydroxymethylbilane <=> UroporphyrinogenIII + H2O  (cytosol)
   Genes: fnt:HMPREF0405_00602 or ial:IALB_0540

13. Uroporphyrinogen Methyltransferase, EC 2.1.1.107
   2 S-Adenosyl-L-methionine + UroporphyrinogenIII <=> Precorrin 2 + 2 S-Adenosyl-homocysteine + H+  (cytosol)
   Genes: fnt:HMPREF0405_00602

14. S-adenosyl-L-methionine:precorrin-4 C11 methyltransferase, EC 2.1.1.133
   S-Adenosyl-L-methionine + Precorrin 4 <=> Precorrin 5 + S-Adenosyl-homocysteine + H+  (cytosol)
   Genes: mif:Metin_1179 or fnt:HMPREF0405_00808

15. Precorrin-4 C11-Methyltransferase, EC 2.1.1.133
   Cobalt-precorrin 4 + S-Adenosyl-L-methionine <=> Cobalt-precorrin 5 + S-Adenosyl-homocysteine  (cytosol)
   Genes: mif:Metin_1179 or fnt:HMPREF0405_00808

16. S-Adenosyl-L-Methionine:Precorrin-7 C15-Methyltransferase (C-12-Decarboxylating), EC 2.1.1.196
   Cobalt-precorrin 7 + S-Adenosyl-L-methionine <=> CO2 + S-Adenosyl-homocysteine + Cobalt-precorrin 8  (cytosol)
   Genes: fnt:HMPREF0405_00802

17. S-Adenosyl-L-Methionine:Cobalt-Precorrin-5B (C1)-Methyltransferase, EC 2.1.1.195
   Cobalt-precorrin 5B + S-Adenosyl-L-methionine <=> Cobalt-precorrin 6 + S-Adenosyl-homocysteine + H+  (cytosol)
   Genes: fnt:HMPREF0405_00801 or fpr:FP2_02770 or pth:PTH_0951 or fpa:FPR_29210

18. rxn07588, EC 2.1.1.-, 2.1.1.132
   S-Adenosyl-L-methionine + Cobalt-precorrin 6B <=> Cobalt-precorrin 7 + S-Adenosyl-homocysteine + H+  (cytosol)
   Genes: mif:Metin_0155 or fnt:HMPREF0405_00804

19. S-Adenosyl-L-methionine:precorrin-4 C20-methyltransferase, EC 2.1.1.130
   S-Adenosyl-L-methionine + Precorrin 2 <=> Precorrin 3A + S-Adenosyl-homocysteine + H+  (cytosol)
   Genes: fnt:HMPREF0405_00807

20. S-adenosyl-L-methionine:cobalt-factor-II C20-methyltransferase, EC 2.1.1.151
   S-Adenosyl-L-methionine + Cobalt-precorrin 2 <=> Cobalt-factor III + S-Adenosyl-homocysteine + H+  (cytosol)
   Genes: fnt:HMPREF0405_00807

21. S-Adenosyl-L-methionine:precorrin-3B C17-methyltransferase, EC 2.1.1.131
   Precorrin 3B + S-Adenosyl-L-methionine <=> Precorrin 4 + S-Adenosyl-homocysteine + 2 H+  (cytosol)
   Genes: fnc:HMPREF0946_00417

22. precorrin-3B C17-methyltransferase, EC 2.1.1.131
   Cobalt-precorrin 3 + S-Adenosyl-L-methionine <=> Cobalt-precorrin 4 + S-Adenosyl-homocysteine + H+  (cytosol)
   Genes: fnc:HMPREF0946_00417

23. precorrin-6A reductase, EC 1.3.1.54
   NADPH + 2 H+ + Cobalt-precorrin 6 <=> Cobalt-precorrin 6B + NADP  (cytosol)
   Genes: fnt:HMPREF0405_00818

24. precorrin-8X methylmutase, EC 5.4.1.2, 5.4.99.60
   Cobalt-precorrin 8 <=> Cobyrinate + H+  (cytosol)
   Genes: fnt:HMPREF0405_00798

25. Cobyrinate:L-Glutamine Amido-Ligase (Adp-Forming), EC 6.3.5.11
   2 H2O + 2 ATP + 2 L-Glutamine + Cobyrinate <=> Cob(II)yrinate diamide + 2 ADP + 2 Phosphate + 2 L-Glutamate + 2 H+  (cytosol)
   Genes: fnt:HMPREF0405_00796

26. Cobalt-Precorrin5A Hydrolase, EC 3.7.1.12
   H2O + Cobalt-precorrin 5 <=> H+ + Acetaldehyde + Cobalt-precorrin 5B  (cytosol)
   Genes: fnc:HMPREF0946_00418

27. S-Adenosyl-L-methionine:uroporphyrin-III C-methyltransferase, EC 1.3.1.76
   NAD + Precorrin 2 <=> NADH + 2 H+ + Sirohydrochlorin  (cytosol)
   Genes: fnc:HMPREF0946_00085

28. Anaerobic Cobalt Chelatase, EC 4.99.1.3
   Co2+ + Sirohydrochlorin <=> Cobalt-precorrin 2 + 2 H+  (cytosol)
   Genes: vbc:C5Q97_14600 or fnc:HMPREF0946_00716 or kal:KALB_1452

29. Sirohydrochlorin Ferrochelatase, EC 4.99.1.4
   Fe2+ + Sirohydrochlorin <=> Siroheme + 2 H+  (cytosol)
   Genes: fnc:HMPREF0946_00085

30. Uroporphyrinogen-III carboxy-lyase, EC 4.1.1.37
   4 H+ + UroporphyrinogenIII => CoproporphyrinogenIII + 4 CO2  (cytosol)

31. Coproporphyrinogen-Iii:S-Adenosyl-L-Methionine Oxidoreductase(Decarboxylating), EC 1.3.98.3, 1.3.99.22
   CoproporphyrinogenIII + 2 S-Adenosyl-L-methionine <=> ProtoporphyrinogenIX + 2 5'-Deoxyadenosine + 2 CO2 + 2 L-Methionine  (cytosol)
   Genes: fnt:HMPREF0405_01156 or phx:KGNDJEFE_01857 or fnc:HMPREF0946_01675 or stab:STABA_v1c04150

32. protoporphyrinogen IX:menaquinone oxidoreductase, EC 1.3.5.3
   ProtoporphyrinogenIX + 3 mql7 <=> Protoporphyrin + 3 Menaquinol  (cytosol)
   Genes: cbi:CLJ_B1069

33. Magnesium-protoporphyrin IX chelatase, EC 6.6.1.1
   Mg + Protoporphyrin + H2O + ATP <=> Mg-protoporphyrin IX + ADP + Phosphate + 3 H+  (cytosol)
   Genes: mten:GWK48_04115 or paut:Pdca_14000

34. Adenosylcobinamide-Phosphate Synthase, EC 6.3.1.10
   ATP + (R)-1-Aminopropan-2-yl phosphate + Adenosylcobyric acid <=> ADP + Phosphate + H+ + Adenosyl cobinamide phosphate  (cytosol)
   Genes: fnc:HMPREF0946_00442

35. rxn04413, EC 2.7.1.156
   Adenosyl cobinamide + GTP <=> Adenosyl cobinamide phosphate + GDP + H+  (cytosol)
   Genes: fnc:HMPREF0946_00386

36. Adenosyl cobinamide phosphate guanyltransferase, EC 2.7.7.62
   GTP + Adenosyl cobinamide phosphate <=> Adenosylcobinamide-GDP + PPi  (cytosol)
   Genes: fnc:HMPREF0946_00386

37. Cobs, EC 2.7.8.26
   alpha-Ribazole + Adenosylcobinamide-GDP <=> Calomide + H+ + GMP  (cytosol)
   Genes: fnt:HMPREF0405_00849

38. Atp:Cob(I)Alamin Co-Beta-Adenosyltransferase, EC 2.5.1.17
   Cbl + ATP <=> Calomide + Triphosphate  (cytosol)
   Genes: fnt:HMPREF0405_01530 or fnc:HMPREF0946_00763 or fnc:HMPREF0946_02073

39. ATP:cobinamide Cobeta-adenosyltransferase, EC 2.5.1.17
   Cobinamide + ATP <=> Triphosphate + Adenosyl cobinamide  (cytosol)
   Genes: fnc:HMPREF0946_00763 or fnc:HMPREF0946_02073

40. ATP:cob(I)yrinic acid-a,c-diamide Cobeta-adenosyltransferase, EC 2.5.1.17
   Cob(I)yrinate diamide + ATP <=> Adenosyl cobyrinate diamide + Triphosphate  (cytosol)
   Genes: fnc:HMPREF0946_00763 or fnc:HMPREF0946_02073

41. Adenosyl cobinamide kinase, EC 2.7.1.156
   Adenosyl cobinamide + ATP <=> Adenosyl cobinamide phosphate + ADP + H+  (cytosol)
   Genes: fnc:HMPREF0946_00386

42. adenosylcobyric acid:(R)-1-aminopropan-2-ol ligase (ADP-forming), EC 6.3.1.10
   1-Aminopropan-2-ol + ATP + Adenosylcobyric acid <=> ADP + Phosphate + H+ + Adenosyl cobinamide  (cytosol)
   Genes: fnc:HMPREF0946_00442

43. precorrin-6Y:NADP+ oxidoreductase, EC 1.3.1.54
   Precorrin 6B + NADP <=> Precorrin 6A + NADPH + H+  (cytosol)
   Genes: fnt:HMPREF0405_00818

44. L-threonine-O-3-phosphate carboxy-lyase, EC 4.1.1.81
   L-Threonine phosphate + H+ => (R)-1-Aminopropan-2-yl phosphate + CO2  (cytosol)
   Genes: fnt:HMPREF0405_00795

45. CobT, EC 2.4.2.21
   Dimethylbenzimidazole + Nicotinate ribonucleotide <=> H+ + Niacin + alpha-Ribazole 5'-phosphate  (cytosol)
   Genes: fnt:HMPREF0405_00851

46. alpha-ribazole 5-phosphate phosphatase, EC 3.1.3.73
   alpha-Ribazole 5'-phosphate + H2O => alpha-Ribazole + Phosphate  (cytosol)
   Genes: fnt:HMPREF0405_00850

47. Fe(II):oxygen oxidoreductase, EC 1.16.3.1
   4 Fe2+ + O2 + 4 H+ <=> 4 fe3 + 2 H2O  (cytosol)

Subsystem: Porphyrin and chlorophyll metabolism